Model Exported from COBRA Toolbox (segrelab/Prochlorococcus_Model): Carbon fixation in photosynthetic organisms
Organism: Prochlorococcus marinus subsp. pastoris str. CCMP1986
10 reactions and 14 genes.

reaction | equation | compartment | EC | gene rule | PMID
3-phospho-D-glycerate carboxy-lyase | H2O + CO2 + D-Ribulose 1_5-bisphosphate => 2 3-Phospho-D-glycerate | unknownCompartment2 | - | COBRAProtein210 [PMM0550] and COBRAProtein211 [PMM0551] | -
Carbonic anhydrase | H+ car + HCO3- => H2O + CO2 | unknownCompartment2 | - | COBRAProtein212 [PMM0552] and COBRAProtein213 [PMM0553] and COBRAProtein214 [PMM0554] and COBRAProtein215 [PMM0555] | -
D-Fructose-1,6-bisphosphate 1-phosphohydrolase | H2O + D-Fructose 1_6-bisphosphate => Orthophosphate + D-Fructose 6-phosphate | cytoplasm | - | COBRAProtein290 [PMM0781] | -
D-Fructose 6-phosphate:D-glyceraldehyde-3-phosphate glycolaldehyde transferase | D-Fructose 6-phosphate + D-Glyceraldehyde 3-phosphate <=> D-Xylulose 5-phosphate + D-Erythrose 4-phosphate | cytoplasm | - | COBRAProtein421 [PMM1235] and COBRAProtein422 [PMM1236] and COBRAProtein525 [PMM1610] | -
sedoheptulose 1,7-bisphosphate D-glyceraldehyde-3-phosphate-lyase | Sedoheptulose 1_7-bisphosphate <=> Glycerone phosphate + D-Erythrose 4-phosphate | cytoplasm | - | COBRAProtein290 [PMM0781] | -
D-Ribulose-5-phosphate 3-epimerase | D-Ribulose 5-phosphate <=> D-Xylulose 5-phosphate | cytoplasm | - | COBRAProtein280 [PMM0766] | -
sedoheptulose-7-phosphate:D-glyceraldehyde-3-phosphate glycolaldehyde transferase | D-Glyceraldehyde 3-phosphate + Sedoheptulose 7-phosphate <=> D-Ribose 5-phosphate + D-Xylulose 5-phosphate | cytoplasm | - | COBRAProtein421 [PMM1235] and COBRAProtein422 [PMM1236] and COBRAProtein525 [PMM1610] | -
D-ribose-5-phosphate aldose-ketose-isomerase | D-Ribose 5-phosphate <=> D-Ribulose 5-phosphate | cytoplasm | - | COBRAProtein492 [PMM1489] | -
ATP:D-ribulose-5-phosphate 1-phosphotransferase | ATP + D-Ribulose 5-phosphate <=> ADP + D-Ribulose 1_5-bisphosphate | cytoplasm | - | COBRAProtein292 [PMM0785] | -
Sedoheptulose 1,7-bisphosphate 1-phosphohydrolase | H2O + Sedoheptulose 1_7-bisphosphate => Orthophosphate + Sedoheptulose 7-phosphate | cytoplasm | - | COBRAProtein281 [PMM0767] | -

Genes: COBRAProtein210, COBRAProtein211, COBRAProtein212, COBRAProtein213, COBRAProtein214, COBRAProtein215, COBRAProtein290, COBRAProtein492, COBRAProtein421, COBRAProtein422, COBRAProtein525, COBRAProtein292, COBRAProtein280, COBRAProtein281